One subsystem of Path2Models BMID000000141749, a genome-scale metabolic model of Chromohalobacter salexigens (strain DSM 3043 / ATCC BAA-138 / NCIMB 13768): 59 reactions and 90 genes.
The model assigns no subsystems; reactions are grouped by the KEGG pathway of their KEGG reaction, so a group may be only a fragment of its pathway. Arrows are two-way because the pipeline did not curate directions.

reaction | equation | compartment | EC | gene rule | PMID
L-Glutamate:ammonia ligase (ADP-forming) | H(+) + L-glutamine zwitterion + ADP + phosphate <=> NH4(+) + ATP + L-glutamate | intracellular | 6.3.1.2 | glnA or CSAL_RS03515 or CSAL_RS03965 or CSAL_RS06010 or CSAL_RS06065 or MetaCyc_GCJW_1046_MONOMER or MetaCyc_GCJW_512_MONOMER or MetaCyc_GCJW_948_MONOMER or MetaCyc_GCJW_1450_MONOMER or MetaCyc_GCJW_1461_MONOMER | -
L-glutamate:NAD+ oxidoreductase (deaminating) | H2O + NAD(+) + L-glutamate <=> H(+) + NADH(2-) + NH4(+) + 2-oxoglutarate | intracellular | 1.4.1.2, 1.4.1.3, 1.4.1.4 | CSAL_RS06805 or gltB or CSAL_RS03175 or MetaCyc_GCJW_1609_MONOMER | -
N2-Acetyl-L-ornithine:2-oxoglutarate aminotransferase | 2-oxoglutarate + N(2)-acetyl-L-ornithine zwitterion <=> 2-acetamido-5-oxopentanoate + L-glutamate | intracellular | 2.6.1.11 | CSAL_RS14210 or MetaCyc_GCJW_3077_MONOMER | -
N-acetyl-L-glutamate-5-semialdehyde:NADP+ 5-oxidoreductase (phosphrylating) | H(+) + N-acetyl-L-gamma-glutamyl phosphate(3-) + NADPH <=> 2-acetamido-5-oxopentanoate + NADP(+) + phosphate | intracellular | 1.2.1.38 | argC or MetaCyc_GCJW_2983_MONOMER | -
(S)-1-pyrroline-5-carboxylate:NADP+ oxidoreductase | 2 H2O + (S)-1-pyrroline-5-carboxylate + NADP(+) <=> H(+) + NADPH + L-glutamate | intracellular | 1.5.1.12 | putA | -
(S)-1-pyrroline-5-carboxylate:NAD+ oxidoreductase | 2 H2O + (S)-1-pyrroline-5-carboxylate + NAD(+) <=> H(+) + NADH(2-) + L-glutamate | intracellular | 1.5.1.-, 1.5.1.12 | putA | -
acetyl-CoA:L-glutamate N-acetyltransferase | H(+) + CoA + N-acetyl-L-glutamate(2-) <=> acetyl-CoA(4-) + L-glutamate | intracellular | 2.1.4.1, 2.3.1.1 | argA or argJ or MetaCyc_GCJW_982_MONOMER | -
N2-Acetyl-L-ornithine:L-glutamate N-acetyltransferase | L-ornithinium(1+) + N-acetyl-L-glutamate(2-) <=> N(2)-acetyl-L-ornithine zwitterion + L-glutamate | intracellular | 2.3.1.35 | argJ or CSAL_RS00160 or argE or argE or MetaCyc_GCJW_982_MONOMER or MetaCyc_GCJW_2449_MONOMER | -
N2-Acetyl-L-ornithine amidohydrolase | H2O + N(2)-acetyl-L-ornithine zwitterion <=> L-ornithinium(1+) + acetate | intracellular | 3.5.1.14, 3.5.1.16 | CSAL_RS00160 or argE or argE or argJ or MetaCyc_GCJW_2655_MONOMER or MetaCyc_GCJW_299_MONOMER or MetaCyc_GCJW_1416_MONOMER | -
L-ornithine ammonia-lyase (cyclizing; L-proline-forming) | L-ornithinium(1+) <=> L-proline + NH4(+) | intracellular | 4.3.1.12 | CSAL_RS13775 or MetaCyc_GCJW_2991_MONOMER | -
Urea amidohydrolase | 2 H(+) + urea + H2O <=> CO(2) + 2 NH4(+) | intracellular | 3.5.1.5 | ureC or CSAL_RS11735 or CSAL_RS11740 or MetaCyc_GCJW_2574_MONOMER or MetaCyc_GCJW_2575_MONOMER or MetaCyc_GCJW_2576_MONOMER | -
S-adenosyl-L-methionine carboxy-lyase [(5-deoxy-5-adenosyl)(3-aminopropyl)methylsulfonium-forming] | H(+) + S-adenosyl-L-methionine <=> CO(2) + S-adenosylmethioninaminium | intracellular | 4.1.1.50 | speD or MetaCyc_GCJW_1182_MONOMER | -
S-adenosylmethioninamine:putrescine 3-aminopropyltransferase | H(+) + spermidine(3+) + 5'-S-methyl-5'-thioadenosine <=> putrescine + S-adenosylmethioninaminium | intracellular | 2.5.1.16 | speE or MetaCyc_GCJW_388_MONOMER | -
S-adenosylmethioninamine:spermidine 3-aminopropyltransferase | H(+) + 5'-S-methyl-5'-thioadenosine + spermine(4+) <=> spermidine(3+) + S-adenosylmethioninaminium | intracellular | 2.5.1.16, 2.5.1.22 | speE | -
Agmatine amidinohydrolase | H2O + agmatinium(2+) <=> urea + putrescine | intracellular | 3.5.3.11 | speB or MetaCyc_GCJW_3107_MONOMER | -
N-Carbamoylputrescine amidohydrolase | 2 H(+) + N-carbamoylputrescinium(1+) + H2O <=> putrescine + CO(2) + NH4(+) | intracellular | 3.5.1.53 | CSAL_RS08050 | -
L-arginine carboxy-lyase (agmatine-forming) | H(+) + L-argininium(1+) <=> CO(2) + agmatinium(2+) | intracellular | 4.1.1.19 | speA or MetaCyc_GCJW_813_MONOMER | -
Agmatine iminohydrolase | H2O + agmatinium(2+) <=> N-carbamoylputrescinium(1+) + NH4(+) | intracellular | 3.5.3.12 | aguA or aguA | -
N2-succinyl-L-arginine iminohydrolase (decarboxylating) | 2 H(+) + N(2)-(3-carboxylatopropionyl)-L-arginine(1-) + 2 H2O <=> N(2)-succinyl-L-ornithinate(1-) + CO(2) + 2 NH4(+) | intracellular | 2.6.1.69, 3.5.3.23 | astB or MetaCyc_GCJW_3073_MONOMER | -
ATP:carbamate phosphotransferase | 2 H(+) + carbamoyl phosphate(2-) + ADP <=> CO(2) + NH4(+) + ATP | intracellular | 2.7.2.2 | - | -
urea-1-carboxylate amidohydrolase | 3 H(+) + urea-1-carboxylate + H2O <=> 2 CO(2) + 2 NH4(+) | intracellular | 3.5.1.54 | MetaCyc_GCJW_1299_MONOMER or MetaCyc_GCJW_1300_MONOMER | -
R07415 | gamma-L-glutamylputrescinium(1+) + H2O + dioxygen <=> gamma-glutamyl-gamma-aminobutyraldehyde + NH4(+) + hydrogen peroxide | intracellular | 1.4.3.- | CSAL_RS06095 | -
R07417 | H(+) + H(+) + NADH(2-) + 4-(L-gamma-glutamylamino)butanoate <=> gamma-glutamyl-gamma-aminobutyraldehyde + H2O + NAD(+) | intracellular | 1.2.1.- | CSAL_RS06040 | -
R07418 | 2 H(+) + 4-(L-gamma-glutamylamino)butanoate + NADPH <=> gamma-glutamyl-gamma-aminobutyraldehyde + H2O + NADP(+) | intracellular | 1.2.1.- | CSAL_RS06040 | -
L-Proline:NADP+ 5-oxidoreductase | 2 H(+) + (S)-1-pyrroline-5-carboxylate + NADPH <=> L-proline + NADP(+) | intracellular | 1.5.1.2 | proC or putA or MetaCyc_GCJW_3324_MONOMER | -
trans-4-Hydroxy-L-proline:NADP+ 5-oxidoreductase | H(+) + H(+) + NADPH + 1-pyrroline-3-hydroxy-5-carboxylate <=> NADP(+) + trans-4-hydroxy-L-proline zwitterion | intracellular | 1.5.1.12, 1.5.1.2 | proC | -
trans-4-Hydroxy-L-proline:NAD+ 5-oxidoreductase | H(+) + H(+) + NADH(2-) + 1-pyrroline-3-hydroxy-5-carboxylate <=> NAD(+) + trans-4-hydroxy-L-proline zwitterion | intracellular | 1.5.1.12, 1.5.1.2 | proC | -
trans-4-Hydroxy-L-proline 2-epimerase | cis-4-hydroxy-D-proline zwitterion <=> trans-4-hydroxy-L-proline zwitterion | intracellular | 5.1.1.8 | CSAL_RS13690 | -
trans-4-Hydroxy-L-proline:(acceptor) oxidoreductase | H(+) + FADH2 + 1-pyrroline-3-hydroxy-5-carboxylate <=> trans-4-hydroxy-L-proline zwitterion + FAD | intracellular | 1.5.-.-, 1.5.1.12, 1.5.99.8 | proC | -
L-Proline:NAD+ 5-oxidoreductase | H(+) + H(+) + NADH(2-) + (S)-1-pyrroline-5-carboxylate <=> L-proline + NAD(+) | intracellular | 1.5.1.2, 1.5.99.8 | proC or putA | -
L-1-Pyrroline-3-hydroxy-5-carboxylate:NAD+ oxidoreductase | 2 H2O + NAD(+) + 1-pyrroline-3-hydroxy-5-carboxylate <=> H(+) + NADH(2-) + 4-hydroxy-L-glutamate(1-) | intracellular | 1.5.1.-, 1.5.1.12 | putA | -
L-1-Pyrroline-3-hydroxy-5-carboxylate:NADP+ oxidoreductase | 2 H2O + NADP(+) + 1-pyrroline-3-hydroxy-5-carboxylate <=> H(+) + 4-hydroxy-L-glutamate(1-) + NADPH | intracellular | 1.5.1.12 | putA | -
L-erythro-4-Hydroxyglutamate:NAD+ oxidoreductase | H2O + L-4-hydroxyglutamate semialdehyde + NAD(+) <=> 2 H(+) + NADH(2-) + 4-hydroxy-L-glutamate(1-) | intracellular | 1.5.1.12, 1.5.99.8 | putA | -
N-succinyl-L-glutamate 5-semialdehyde:NAD+ oxidoreductase | 2 H(+) + NADH(2-) + N-(3-carboxylatopropanoyl)-L-glutamate(3-) <=> N-succinyl-L-glutamic 5-semialdehyde(2-) + H2O + NAD(+) | intracellular | 1.2.1.71 | astD or MetaCyc_GCJW_3074_MONOMER | -
L-Glutamate 5-semialdehyde:NAD+ oxidoreductase | H2O + L-glutamic 5-semialdehyde zwitterion + NAD(+) <=> 2 H(+) + NADH(2-) + L-glutamate | intracellular | 1.5.1.12 | putA | -
N-succinyl-L-glutamate amidohydrolase | succinate(2-) + L-glutamate <=> N-(3-carboxylatopropanoyl)-L-glutamate(3-) + H2O | intracellular | 3.5.1.96 | CSAL_RS14075 or MetaCyc_GCJW_3049_MONOMER | -
ATP:L-glutamate 5-phosphotransferase | ATP + L-glutamate <=> L-gamma-glutamyl phosphate(2-) + ADP | intracellular | 2.7.2.11 | proB or MetaCyc_GCJW_746_MONOMER | -
L-glutamate-5-semialdehyde:NADP+ 5-oxidoreductase (phosphorylating) | H(+) + L-gamma-glutamyl phosphate(2-) + NADPH <=> L-glutamic 5-semialdehyde zwitterion + NADP(+) + phosphate | intracellular | 1.2.1.41 | CSAL_RS07855 or MetaCyc_GCJW_1810_MONOMER | -
R03314 | H(+) + H2O + (S)-1-pyrroline-5-carboxylate <=> L-glutamic 5-semialdehyde zwitterion | intracellular | - | - | -
4-Aminobutyraldehyde:NAD+ oxidoreductase | H2O + 4-ammoniobutanal + NADP(+) <=> 2 H(+) + 4-aminobutanoate + NADPH | intracellular | 1.2.1.3 | CSAL_RS01745 or CSAL_RS12480 or exaC | -
4-aminobutanal:NAD+ 1-oxidoreductase | H2O + 4-ammoniobutanal + NAD(+) <=> 2 H(+) + NADH(2-) + 4-aminobutanoate | intracellular | 1.2.1.-, 1.2.1.19, 1.2.1.3 | CSAL_RS01745 or CSAL_RS12480 or exaC | -
N4-Acetylaminobutanal:NAD+ oxidoreductase | 2 H(+) + NADH(2-) + 4-acetamidobutanoate <=> 4-acetamidobutanal + H2O + NAD(+) | intracellular | 1.2.1.3 | CSAL_RS01745 or CSAL_RS12480 or exaC or MetaCyc_GCJW_411_MONOMER or MetaCyc_GCJW_2729_MONOMER or MetaCyc_GCJW_3182_MONOMER | -
L-Glutamate:NADP+ oxidoreductase (deaminating) | H2O + NADP(+) + L-glutamate <=> H(+) + NH4(+) + 2-oxoglutarate + NADPH | intracellular | 1.4.1.13, 1.4.1.2, 1.4.1.3, 1.4.1.4 | gltB or CSAL_RS03175 or CSAL_RS06805 | -
N2-succinyl-L-ornithine:2-oxoglutarate 5-aminotransferase | N(2)-succinyl-L-ornithinate(1-) + 2-oxoglutarate <=> N-succinyl-L-glutamic 5-semialdehyde(2-) + L-glutamate | intracellular | 2.6.1.81 | - | -
L-Glutamine amidohydrolase | H2O + L-glutamine zwitterion <=> NH4(+) + L-glutamate | intracellular | 1.4.1.13, 1.4.7.1, 3.5.1.2, 3.5.1.38, 4.3.3.6, 6.3.5.4, 6.3.5.5 | glnA or CSAL_RS03515 or CSAL_RS03965 or CSAL_RS06010 or CSAL_RS06065 | -
Creatinine iminohydrolase | H(+) + creatinine + H2O <=> NH4(+) + N-methylhydantoin | intracellular | 3.5.4.1, 3.5.4.21 | CSAL_RS12700 | -
4-Guanidinobutanamide amidohydrolase | H2O + 4-guanidiniumylbutanamide(1+) <=> 4-guanidinobutanoic acid zwitterion + NH4(+) | intracellular | 3.5.1.4 | MetaCyc_GCJW_421_MONOMER | -
L-proline:(acceptor) oxidoreductase | H(+) + AH2 + (S)-1-pyrroline-5-carboxylate <=> L-proline + an oxidized electron acceptor | intracellular | 1.5.99.8 | putA or proC or MetaCyc_GCJW_1518_MONOMER | -
proline racemase | D-proline zwitterion <=> L-proline | intracellular | 5.1.1.4 | MetaCyc_GCJW_2608_MONOMER or MetaCyc_GCJW_2974_MONOMER | -
Creatine amidinohydrolase | H2O + creatine zwitterion <=> urea + sarcosine | intracellular | 3.5.3.3 | - | -
Carbamoyl-phosphate:L-ornithine carbamoyltransferase | H(+) + L-citrulline zwitterion + phosphate <=> L-ornithinium(1+) + carbamoyl phosphate(2-) | intracellular | 2.1.3.3 | MetaCyc_GCJW_2399_MONOMER | -
N-acetyl-L-citrulline amidohydrolase | H2O + N-acetyl-L-citrullinate <=> L-citrulline zwitterion + acetate | intracellular | 3.5.1.16, 3.5.1.- | CSAL_RS00160 or argE or argE or MetaCyc_GCJW_299_MONOMER or MetaCyc_GCJW_1416_MONOMER | -
L-Citrulline:L-aspartate ligase (AMP-forming) | H(+) + diphosphate(3-) + AMP + (N(omega)-L-arginino)succinate(1-) <=> L-citrulline zwitterion + ATP + L-aspartate(1-) | intracellular | 6.3.4.5 | CSAL_RS10825 or MetaCyc_GCJW_2396_MONOMER | -
ATP:N-acetyl-L-glutamate 5-phosphotransferase | ATP + N-acetyl-L-glutamate(2-) <=> N-acetyl-L-gamma-glutamyl phosphate(3-) + ADP | intracellular | 2.7.2.8 | argB or MetaCyc_GCJW_3253_MONOMER | -
D-4-Hydroxy-2-oxoglutarate glyoxylate-lyase | pyruvate + glyoxylate <=> D-4-hydroxy-2-oxoglutarate | intracellular | 4.1.1.3, 4.1.2.14, 4.1.3.16 | CSAL_RS03580 or oadA or CSAL_RS03590 or CSAL_RS13865 | -
succinyl-CoA:L-arginine N2-succinyltransferase | H(+) + CoA + N(2)-(3-carboxylatopropionyl)-L-arginine(1-) <=> L-argininium(1+) + succinyl-CoA(5-) | intracellular | 2.3.1.109 | astA or CSAL_RS14205 | -
2-(Nomega-L-arginino)succinate arginine-lyase (fumarate-forming) | L-argininium(1+) + fumarate(2-) <=> (N(omega)-L-arginino)succinate(1-) | intracellular | 4.3.2.1 | argH or MetaCyc_GCJW_3379_MONOMER | -
L-arginine:pyruvate aminotransferase | pyruvate + L-argininium(1+) <=> 5-guanidino-2-oxopentanoate + L-alanine zwitterion | intracellular | 2.6.1.84 | CSAL_RS02780 | -
Creatinine amidohydrolase | creatinine + H2O <=> creatine zwitterion | intracellular | 3.5.2.10 | CSAL_RS05960 or MetaCyc_GCJW_1440_MONOMER | -

Genes: ureC, CSAL_RS11735, CSAL_RS11740, MetaCyc_GCJW_2574_MONOMER, MetaCyc_GCJW_2575_MONOMER, MetaCyc_GCJW_2576_MONOMER, CSAL_RS10825, MetaCyc_GCJW_2396_MONOMER, argH, MetaCyc_GCJW_3379_MONOMER, CSAL_RS06805, gltB, CSAL_RS03175, MetaCyc_GCJW_1609_MONOMER, glnA, CSAL_RS03515, CSAL_RS03965, CSAL_RS06010, CSAL_RS06065, MetaCyc_GCJW_1046_MONOMER, MetaCyc_GCJW_512_MONOMER, MetaCyc_GCJW_948_MONOMER, MetaCyc_GCJW_1450_MONOMER, MetaCyc_GCJW_1461_MONOMER, putA, speE, MetaCyc_GCJW_388_MONOMER, speD, MetaCyc_GCJW_1182_MONOMER, argA, argJ, MetaCyc_GCJW_982_MONOMER, argB, MetaCyc_GCJW_3253_MONOMER, argC, MetaCyc_GCJW_2983_MONOMER, CSAL_RS14210, MetaCyc_GCJW_3077_MONOMER, CSAL_RS00160, argE, MetaCyc_GCJW_2655_MONOMER, MetaCyc_GCJW_299_MONOMER, MetaCyc_GCJW_1416_MONOMER, MetaCyc_GCJW_2449_MONOMER, proC, MetaCyc_GCJW_3324_MONOMER, MetaCyc_GCJW_1518_MONOMER, CSAL_RS03580, oadA, CSAL_RS03590, CSAL_RS13865, CSAL_RS02780, speA, MetaCyc_GCJW_813_MONOMER, speB, MetaCyc_GCJW_3107_MONOMER, aguA, CSAL_RS08050, astA, CSAL_RS14205, astB, MetaCyc_GCJW_3073_MONOMER, astD, MetaCyc_GCJW_3074_MONOMER, CSAL_RS14075, MetaCyc_GCJW_3049_MONOMER, proB, MetaCyc_GCJW_746_MONOMER, CSAL_RS07855, MetaCyc_GCJW_1810_MONOMER, CSAL_RS06095, CSAL_RS06040, CSAL_RS01745, CSAL_RS12480, exaC, MetaCyc_GCJW_411_MONOMER, MetaCyc_GCJW_2729_MONOMER, MetaCyc_GCJW_3182_MONOMER, CSAL_RS13775, MetaCyc_GCJW_2991_MONOMER, CSAL_RS05960, MetaCyc_GCJW_1440_MONOMER, CSAL_RS13690, CSAL_RS12700, MetaCyc_GCJW_421_MONOMER, MetaCyc_GCJW_1299_MONOMER, MetaCyc_GCJW_1300_MONOMER, MetaCyc_GCJW_2399_MONOMER, MetaCyc_GCJW_2608_MONOMER, MetaCyc_GCJW_2974_MONOMER

Subsystem: Arginine and proline metabolism